Path2Models BMID000000142138: Nitrogen metabolism
Organism: Francisella tularensis subsp. holarctica F92
6 reactions and 7 genes.
The model assigns no subsystems; reactions are grouped by the KEGG pathway of their KEGG reaction, so a group may be only a fragment of its pathway. Arrows are two-way because the pipeline did not curate directions.

reaction | equation | compartment | EC | gene rule | PMID
L-Glutamate:ammonia ligase (ADP-forming) | H(+) + L-glutamine zwitterion + ADP + phosphate <=> NH4(+) + ATP + L-glutamate | intracellular | 6.3.1.2 | F92_10505 or F92_10510 | -
L-Glutamate:NADP+ oxidoreductase (deaminating) | H2O + NADP(+) + L-glutamate <=> H(+) + NH4(+) + 2-oxoglutarate + NADPH | intracellular | 1.4.1.13, 1.4.1.2, 1.4.1.3, 1.4.1.4 | F92_01455 or F92_02090 or F92_04345 | -
L-glutamate:NAD+ oxidoreductase (deaminating) | H2O + NAD(+) + L-glutamate <=> H(+) + NADH(2-) + NH4(+) + 2-oxoglutarate | intracellular | 1.4.1.2, 1.4.1.3, 1.4.1.4 | F92_01455 or F92_02090 or F92_04345 | -
L-glutamate:NAD+ oxidoreductase (transaminating) | H(+) + NADH(2-) + 2-oxoglutarate + L-glutamine zwitterion <=> NAD(+) + 2 L-glutamate | intracellular | 1.4.1.14 | F92_01455 or F92_02090 or F92_04345 or F92_03275 | -
L-Glutamate:NADP+ oxidoreductase (transaminating) | H(+) + 2-oxoglutarate + L-glutamine zwitterion + NADPH <=> NADP(+) + 2 L-glutamate | intracellular | 1.4.1.13 | F92_01455 or F92_02090 or F92_04345 or F92_03275 | -
carbonate hydro-lyase (carbon-dioxide-forming) | H(+) + bicarbonate <=> CO(2) + H2O | intracellular | 1.6.5.4, 4.2.1.1 | F92_04720 | -